Chloroalkane and chloroalkene degradation in Staphylococcus haemolyticus
Subsystem of 1283.980 (emmamglass/PATHGENN), a genome-scale metabolic model of Staphylococcus haemolyticus. It holds 4 reactions and 9 genes.
The model file names no subsystems; reactions are grouped by the subsystem or pathway that their identifiers have in BiGG, VMH, KEGG or MetaCyc, so a group may be only a fragment of its pathway.
Gene identifiers with a prefix, such as efa:EF0111, appear to be sequence matches in KEGG and can belong to other species.

- cis-3-Chloro-2-propene-1-ol + NAD <-> cis-3-Chloroallyl aldehyde + NADH + H+ in the cytosol. cis-3-Chloro-2-propene-1-ol:NAD+ oxidoreductase (EC 1.1.1.1), encoded by efa:EF0111 or sha:SH0373 or reh:H16_B1699 or std:SPPN_10495.
- H2O + cis-3-Chloroallyl aldehyde -> cis-3-Chloroacrylic acid + 3 H+ in the cytosol. rxn06890 (EC 1.2.1.3), encoded by sha:SH0547 or shh:ShL2_02157 or sha:SH1033 or sha:SH0913.
- 2-Chloroethanal + H2O + NAD <-> Chloroacetic acid + NADH + 2 H+ in the cytosol. Chloroacetaldehyde:NAD+ oxidoreductase (EC 1.2.1.-, 1.2.1.3), encoded by sha:SH0547 or shh:ShL2_02157 or sha:SH1033 or sha:SH0913.
- Ethyne + H2O + ATP + H+ + Reducedferredoxin <-> Ethylene + ADP + Phosphate + Oxidizedferredoxin in the cytosol. Reduced Ferredoxin:Acetylene Oxidoreductase (Atp-Hydrolysing) (EC 1.18.6.1), encoded by mfs:MFS40622_1279.